One subsystem of EMBL GEMs Megamonas hypermegale DSM 1672, a genome-scale metabolic model of Megamonas hypermegale DSM 1672: 4 reactions and 2 genes.
The model file names no subsystems; reactions are grouped by the subsystem or pathway that their identifiers have in BiGG, VMH, KEGG or MetaCyc, so a group may be only a fragment of its pathway.

reaction | equation | compartment | EC | gene rule | PMID
3 4 dihydroxyphenylacetate 2 3 dioxygenase | O2 + 3-4-Dihydroxyphenylacetate → H+ + 2-Hydroxy-5-carboxymethylmuconate-Semialdehyde | cytosol | 1.13.11.15 | - | -
4 carboxy 2 hydroxymuconate 6 semialdehyde dehydrogenase | H2O + NAD+ + 2-Hydroxy-5-carboxymethylmuconate-Semialdehyde → 2 H+ + NADH + 5-Carboxymethyl-2-hydroxymuconate | cytosol | 1.2.1.60 | CKV65_RS02485 | -
5 carboxymethyl 2 hydroxymuconate delta isomerase | 5-Carboxymethyl-2-hydroxymuconate → 5-Carboxy-2-oxohept-3-enedioate | cytosol | 5.3.3.10 | - | -
5 carboxy 2 oxohept 3 enedioate decarboxylation | H+ + 5-Carboxy-2-oxohept-3-enedioate → CO2 + 2-Hydroxyhepta-2-4-dienedioate | cytosol | - | WP_027890898.1 | -

Subsystem: 4 hydroxyphenylacetate catabolism